One subsystem of blankName (saracardoso/Metabolic_Models), a genome-scale metabolic model of Homo sapiens: 8 reactions and 3 genes.

- (3S)-citramalyl-CoA → H2O + itaconyl-CoA in the mitochondria. MAR08664 (EC 4.2.1.56), no gene assigned. KEGG R02491; MetaNetX MNXR96733. Closed in the default model.
- ADP + itaconyl-CoA + Pi → ATP + CoA + itaconate in the mitochondria. MAR08663 (EC 6.2.1.5), encoded by (SUCLG1 and SUCLG2) or (SUCLA2 and SUCLG1). KEGG R02404; MetaNetX MNXR100884. Closed in the default model.
- CoA + GTP + itaconate → GDP + itaconyl-CoA + Pi in the mitochondria. MAR08662 (EC 6.2.1.5), encoded by (SUCLG1 and SUCLG2) or (SUCLA2 and SUCLG1). KEGG R02405; MetaNetX MNXR100883. Closed in the default model.
- (3S)-citramalyl-CoA → H2O + mesaconyl-CoA in the mitochondria. MAR08665 (EC 4.2.1.56), no gene assigned. MetaNetX MNXR101512. Closed in the default model.
- ADP + mesaconyl-CoA + Pi → ATP + CoA + mesaconate in the mitochondria. MAR08667 (EC 6.2.1.5), encoded by (SUCLG1 and SUCLG2) or (SUCLA2 and SUCLG1). MetaNetX MNXR101452. Closed in the default model.
- CoA + GTP + mesaconate → GDP + mesaconyl-CoA + Pi in the mitochondria. MAR08668 (EC 6.2.1.5), encoded by (SUCLG1 and SUCLG2) or (SUCLA2 and SUCLG1). MetaNetX MNXR101453. Closed in the default model.
- H2O + mesaconyl-CoA → acetyl-CoA + pyruvate in the mitochondria. MAR08669, no gene assigned. MetaNetX MNXR101469. Closed in the default model.
- (3S)-citramalyl-CoA → acetyl-CoA + pyruvate in the mitochondria. MAR08666 (EC 4.1.3.25), no gene assigned. Rhea 22613, 22612; KEGG R00237; MetaNetX MNXR96735. Closed in the default model.

Subsystem: C5-branched dibasic acid metabolism